One subsystem of The Consensus Genome-Scale Metabolic Model of Yeast (hongzhonglu/digital_cell_course), a genome-scale metabolic model of Saccharomyces cerevisiae S288C: 31 reactions and 8 genes.

- (1->3)-beta-D-glucan [cell envelope] <-> (1->3)-beta-D-glucan [cytoplasm]. (1->3)-beta-D-glucan transport, no gene assigned.
- choline [cell envelope] <-> choline [cytoplasm]. choline transport, encoded by HNM1 or PNS1. MetaNetX MNXR96693.
- ATP [cytoplasm] <-> ATP [cell envelope]. ATP transport, cytoplasm-cell envelope, no gene assigned. MetaNetX MNXR96140.
- ADP [cytoplasm] <-> ADP [cell envelope]. ADP transport, cytoplasm-cell envelope, no gene assigned. MetaNetX MNXR95484.
- H+ [cytoplasm] <-> H+ [cell envelope]. H+ transport, cytoplasm-cell envelope, no gene assigned. MetaNetX MNXR100765.
- H2O [cytoplasm] <-> H2O [cell envelope]. H2O transport, cytoplasm-cell envelope, encoded by AQY2 or YLL053C or AQY1. MetaNetX MNXR98641.
- phosphate [cytoplasm] <-> phosphate [cell envelope]. phosphate transport, cytoplasm-cell envelope, encoded by PHO87 or PHO90 or PHO84. MetaNetX MNXR102871.
- palmitate [cell envelope] <-> palmitate [cytoplasm]. palmitate transport, cell envelope-cytoplasm, no gene assigned. MetaNetX MNXR99101.
- palmitoleate [cell envelope] <-> palmitoleate [cytoplasm]. palmitoleate transport, cell envelope-cytoplasm, no gene assigned.
- stearate [cell envelope] <-> stearate [cytoplasm]. stearate transport, cell envelope-cytoplasm, no gene assigned. MetaNetX MNXR99109.
- oleate [cell envelope] <-> oleate [cytoplasm]. oleate transport, cell envelope-cytoplasm, no gene assigned. MetaNetX MNXR99110.
- icosanoyl-CoA [cell envelope] <-> icosanoyl-CoA [cytoplasm]. icosanoyl-CoA transport, cell envelope-cytoplasm, no gene assigned.
- docosanoyl-CoA [cell envelope] <-> docosanoyl-CoA [cytoplasm]. docosanoyl-CoA transport, cell envelope-cytoplasm, no gene assigned.
- tetracosanoyl-CoA [cell envelope] <-> tetracosanoyl-CoA [cytoplasm]. tetracosanoyl-CoA transport, cell envelope-cytoplasm, no gene assigned. MetaNetX MNXR137463.
- hexacosanoyl-CoA [cell envelope] <-> hexacosanoyl-CoA [cytoplasm]. hexacosanoyl-CoA transport, cell envelope-cytoplasm, no gene assigned. MetaNetX MNXR124347.
- 1-phosphatidyl-1D-myo-inositol 4,5-bisphosphate (1-16:0, 2-16:1) [cell envelope] <-> 1-phosphatidyl-1D-myo-inositol 4,5-bisphosphate (1-16:0, 2-16:1) [cytoplasm]. 1-phosphatidyl-1D-myo-inositol 4,5-bisphosphate (1-16:0, 2-16:1) transport, cell envelope-cytoplasm, no gene assigned.
- 1-phosphatidyl-1D-myo-inositol 4,5-bisphosphate (1-16:1, 2-16:1) [cell envelope] <-> 1-phosphatidyl-1D-myo-inositol 4,5-bisphosphate (1-16:1, 2-16:1) [cytoplasm]. 1-phosphatidyl-1D-myo-inositol 4,5-bisphosphate (1-16:1, 2-16:1) transport, cell envelope-cytoplasm, no gene assigned.
- 1-phosphatidyl-1D-myo-inositol 4,5-bisphosphate (1-18:0, 2-16:1) [cell envelope] <-> 1-phosphatidyl-1D-myo-inositol 4,5-bisphosphate (1-18:0, 2-16:1) [cytoplasm]. 1-phosphatidyl-1D-myo-inositol 4,5-bisphosphate (1-18:0, 2-16:1) transport, cell envelope-cytoplasm, no gene assigned.
- 1-phosphatidyl-1D-myo-inositol 4,5-bisphosphate (1-18:1, 2-16:1) [cell envelope] <-> 1-phosphatidyl-1D-myo-inositol 4,5-bisphosphate (1-18:1, 2-16:1) [cytoplasm]. 1-phosphatidyl-1D-myo-inositol 4,5-bisphosphate (1-18:1, 2-16:1) transport, cell envelope-cytoplasm, no gene assigned.
- 1-phosphatidyl-1D-myo-inositol 4,5-bisphosphate (1-16:0, 2-18:1) [cell envelope] <-> 1-phosphatidyl-1D-myo-inositol 4,5-bisphosphate (1-16:0, 2-18:1) [cytoplasm]. 1-phosphatidyl-1D-myo-inositol 4,5-bisphosphate (1-16:0, 2-18:1) transport, cell envelope-cytoplasm, no gene assigned.
- 1-phosphatidyl-1D-myo-inositol 4,5-bisphosphate (1-16:1, 2-18:1) [cell envelope] <-> 1-phosphatidyl-1D-myo-inositol 4,5-bisphosphate (1-16:1, 2-18:1) [cytoplasm]. 1-phosphatidyl-1D-myo-inositol 4,5-bisphosphate (1-16:1, 2-18:1) transport, cell envelope-cytoplasm, no gene assigned.
- 1-phosphatidyl-1D-myo-inositol 4,5-bisphosphate (1-18:0, 2-18:1) [cell envelope] <-> 1-phosphatidyl-1D-myo-inositol 4,5-bisphosphate (1-18:0, 2-18:1) [cytoplasm]. 1-phosphatidyl-1D-myo-inositol 4,5-bisphosphate (1-18:0, 2-18:1) transport, cell envelope-cytoplasm, no gene assigned.
- 1-phosphatidyl-1D-myo-inositol 4,5-bisphosphate (1-18:1, 2-18:1) [cell envelope] <-> 1-phosphatidyl-1D-myo-inositol 4,5-bisphosphate (1-18:1, 2-18:1) [cytoplasm]. 1-phosphatidyl-1D-myo-inositol 4,5-bisphosphate (1-18:1, 2-18:1) transport, cell envelope-cytoplasm, no gene assigned.
- 1-phosphatidyl-1D-myo-inositol 4-phosphate (1-16:0, 2-16:1) [cell envelope] <-> 1-phosphatidyl-1D-myo-inositol 4-phosphate (1-16:0, 2-16:1) [cytoplasm]. 1-phosphatidyl-1D-myo-inositol 4-phosphate (1-16:0, 2-16:1) transport, cell envelope-cytoplasm, no gene assigned.
- 1-phosphatidyl-1D-myo-inositol 4-phosphate (1-16:1, 2-16:1) [cell envelope] <-> 1-phosphatidyl-1D-myo-inositol 4-phosphate (1-16:1, 2-16:1) [cytoplasm]. 1-phosphatidyl-1D-myo-inositol 4-phosphate (1-16:1, 2-16:1) transport, cell envelope-cytoplasm, no gene assigned.
- 1-phosphatidyl-1D-myo-inositol 4-phosphate (1-18:0, 2-16:1) [cell envelope] <-> 1-phosphatidyl-1D-myo-inositol 4-phosphate (1-18:0, 2-16:1) [cytoplasm]. 1-phosphatidyl-1D-myo-inositol 4-phosphate (1-18:0, 2-16:1) transport, cell envelope-cytoplasm, no gene assigned.
- 1-phosphatidyl-1D-myo-inositol 4-phosphate (1-18:1, 2-16:1) [cell envelope] <-> 1-phosphatidyl-1D-myo-inositol 4-phosphate (1-18:1, 2-16:1) [cytoplasm]. 1-phosphatidyl-1D-myo-inositol 4-phosphate (1-18:1, 2-16:1) transport, cell envelope-cytoplasm, no gene assigned.
- 1-phosphatidyl-1D-myo-inositol 4-phosphate (1-16:0, 2-18:1) [cell envelope] <-> 1-phosphatidyl-1D-myo-inositol 4-phosphate (1-16:0, 2-18:1) [cytoplasm]. 1-phosphatidyl-1D-myo-inositol 4-phosphate (1-16:0, 2-18:1) transport, cell envelope-cytoplasm, no gene assigned.
- 1-phosphatidyl-1D-myo-inositol 4-phosphate (1-16:1, 2-18:1) [cell envelope] <-> 1-phosphatidyl-1D-myo-inositol 4-phosphate (1-16:1, 2-18:1) [cytoplasm]. 1-phosphatidyl-1D-myo-inositol 4-phosphate (1-16:1, 2-18:1) transport, cell envelope-cytoplasm, no gene assigned.
- 1-phosphatidyl-1D-myo-inositol 4-phosphate (1-18:0, 2-18:1) [cell envelope] <-> 1-phosphatidyl-1D-myo-inositol 4-phosphate (1-18:0, 2-18:1) [cytoplasm]. 1-phosphatidyl-1D-myo-inositol 4-phosphate (1-18:0, 2-18:1) transport, cell envelope-cytoplasm, no gene assigned.
- 1-phosphatidyl-1D-myo-inositol 4-phosphate (1-18:1, 2-18:1) [cell envelope] <-> 1-phosphatidyl-1D-myo-inositol 4-phosphate (1-18:1, 2-18:1) [cytoplasm]. 1-phosphatidyl-1D-myo-inositol 4-phosphate (1-18:1, 2-18:1) transport, cell envelope-cytoplasm, no gene assigned.

Genes: HNM1, PNS1, AQY2, YLL053C, AQY1, PHO87, PHO90, PHO84

Subsystem: Transport [c, ce]